Folate metabolism in Staphylococcus aureus M1223
Subsystem of AGORA2 Staphylococcus aureus M1223, a genome-scale metabolic model of Staphylococcus aureus M1223, version 2.01. It holds 24 reactions and 18 genes.

- chorismate + L-glutamine -> 4-amino-4-deoxychorismate + L-glutamate in the cytosol. 4-amino-4-deoxychorismate synthase (EC 2.6.1.85), encoded by 1169268.3.1266_21.peg or 1169268.3.1267_22.peg.
- 4-amino-4-deoxychorismate -> 4-Aminobenzoate + H+ + Pyruvate in the cytosol. 4-aminobenzoate synthase (EC 4.1.3.38), encoded by 1169268.3.1268.peg.
- 2-Amino-4-hydroxy-6-hydroxymethyl-7,8-dihydropteridine + 4-Aminobenzoate -> Dihydropteroate + H2O in the cytosol. dihydropteroate synthase (EC 2.5.1.15), encoded by WWA_RS09405.
- ATP + Dihydropteroate + L-glutamate -> ADP + 7,8-Dihydrofolate + H+ + phosphate in the cytosol. dihydrofolate synthase (EC 6.3.2.12), encoded by 1169268.3.2277_11_19.peg.
- 7,8-Dihydrofolate + NADP+ <-> Folate + NADPH in the cytosol. dihydrofolate reductase (EC 1.5.1.3), encoded by WWA_RS14050.
- 7,8-Dihydrofolate + H+ + NADPH <-> NADP+ + 5,6,7,8-Tetrahydrofolate in the cytosol. Dihydrofolate Reductase (EC 1.5.1.3), encoded by 1169268.3.1988_12.peg.
- ATP + L-glutamate + 5,6,7,8-Tetrahydrofolate -> ADP + H+ + phosphate + Tetrahydrofolyl-[Glu](2) in the cytosol. TetrahydrofolateL-glutamate gamma-ligase (ADP-forming) (EC 6.3.2.17), encoded by 1169268.3.2277_11_19.peg.
- ATP + Formate + 5,6,7,8-Tetrahydrofolate -> 10-Formyltetrahydrofolate + ADP + phosphate in the cytosol. Formate-Tetrahydrofolate Ligase (EC 6.3.2.17), encoded by WWA_RS15775.
- 10-Formyltetrahydrofolate + ATP + 4 L-glutamate -> 10-formyltetrahydrofolate-[Glu](5) + ADP + 3 H2O + H+ + phosphate in the cytosol. Folylpolyglutamate Synthetase (10Fthf) (EC 6.3.2.17), encoded by WWA_RS15435 and WWA_RS15435.
- H2O + 5,10-Methenyltetrahydrofolate <-> 10-Formyltetrahydrofolate + H+ in the cytosol. Methenyltetrahydrofolate Cyclohydrolase (EC 3.5.4.9), encoded by WWA_RS15775 or (WWA_RS11845 and WWA_RS11845).
- 2-Amino-4-hydroxy-6-hydroxymethyl-7,8-dihydropteridine diphosphate + 4-Aminobenzoate -> Dihydropteroate + Diphosphate in the cytosol. dihydropteroate synthase (EC 2.5.1.15), encoded by 1169268.3.1059.peg.
- 7,8-dihydroneopterin 3-triphosphate(4-) + 3 H2O -> Dihydroneopterin + 2 H+ + 3 phosphate in the cytosol. alkaline phosphatase (Dihydroneopterin) (EC 3.1.3.1), encoded by WWA_RS06510.
- Dihydroneopterin -> 2-Amino-4-hydroxy-6-hydroxymethyl-7,8-dihydropteridine + glycolaldehyde in the cytosol. dihydroneopterin aldolase (EC 4.1.2.25), encoded by 1169268.3.1060_7.peg.
- 2-Amino-4-hydroxy-6-hydroxymethyl-7,8-dihydropteridine + ATP -> 2-Amino-4-hydroxy-6-hydroxymethyl-7,8-dihydropteridine diphosphate + AMP + H+ in the cytosol. 2-amino-4-hydroxy-6-hydroxymethyldihydropteridine diphosphokinase (EC 2.7.6.3), encoded by 1169268.3.1061.peg.
- meso-2,6-Diaminoheptanedioate + H2O + NADP+ <-> H+ + L-2-Amino-6-oxopimelate + NADPH + Ammonium in the cytosol. Meso-diaminopimelate D-dehydrogenase (EC 1.4.1.16), encoded by 1169268.3.1959.peg.
- 7,8-dihydroneopterin 3-triphosphate(4-) + H2O -> Dihydroneopterin monophosphate + H+ + Diphosphate in the cytosol. Dihydroneopterin triphosphate pyrophosphatase (EC 3.6.1.-), no gene assigned.
- Dihydroneopterin monophosphate + H2O -> Dihydroneopterin + phosphate in the cytosol. Dihydroneopterin monophosphate dephosphorylase (EC 3.6.1.-), no gene assigned.
- 5-formyltetrahydrofolate(2-) + ATP -> ADP + 5,10-Methenyltetrahydrofolate + phosphate in the cytosol. 5-Formethyltetrahydrofolate Cyclo-Ligase (EC 6.3.3.2), encoded by WWA_RS14935.
- 5,10-Methylenetetrahydrofolate + NADP+ <-> 5,10-Methenyltetrahydrofolate + NADPH in the cytosol. Methylenetetrahydrofolate Dehydrogenase (NADP) (EC 1.5.1.5), encoded by WWA_RS11845 and WWA_RS11845.
- 5-Methyltetrahydrofolate + NADP+ <-> 2 H+ + 5,10-Methylenetetrahydrofolate + NADPH in the cytosol. methylenetetrahydrofolate reductase NADPH2 (EC 1.5.1.20), encoded by WWA_RS08560.
- GTP + H2O -> Formamidopyrimidine nucleoside triphosphate in the cytosol. GTP 7, 8-8, 9-Dihydrolase (EC 3.5.4.16), encoded by WWA_RS09725.
- Formamidopyrimidine nucleoside triphosphate + H2O -> 2,5-Diaminopyrimidine nucleoside triphosphate + Formate + H+ in the cytosol. Formamidopyrimidine Nucleoside Triphosphate 7, 8-8, 9-Dihydrolase (EC 3.5.4.16), encoded by WWA_RS09725.
- 2,5-Diaminopyrimidine nucleoside triphosphate -> 2,5-Diamino-6-(5-triphosphoryl-3,4-trihydroxy-2-oxopentyl)- amino-4-oxopyrimidine in the cytosol. GTP 7, 8-8, 9-Dihydrolase (EC 3.5.4.16), encoded by WWA_RS09725.
- 7,8-dihydroneopterin 3-triphosphate(4-) + H2O -> 2,5-Diamino-6-(5-triphosphoryl-3,4-trihydroxy-2-oxopentyl)- amino-4-oxopyrimidine in the cytosol. 2-Amino-4-Hydroxy-6- (Erythro-1, 2, 3-Trihydroxypropyl) Dihydropteridine Triphosphate 7, 8-8, 9-Dihydrolase (EC 3.5.4.16), encoded by WWA_RS09725.

Genes: 1169268.3.1268.peg, 1169268.3.1266_21.peg, 1169268.3.1267_22.peg, WWA_RS06510, 1169268.3.1959.peg, WWA_RS14050, 1169268.3.1988_12.peg, 1169268.3.2277_11_19.peg, 1169268.3.1060_7.peg, WWA_RS09405, 1169268.3.1059.peg, WWA_RS15435, WWA_RS14935, WWA_RS15775, 1169268.3.1061.peg, WWA_RS08560, WWA_RS11845, WWA_RS09725